PC (cumbof/muODE): L-aspartate biosynthesis
Organism: an organism or community that the file does not name
7 reactions and 1 gene.

- 2-Oxoglutarate + L-Aspartate ⇌ L-Glutamate + Oxaloacetate in the cytosol. L-Aspartate:2-oxoglutarate aminotransferase (EC 2.6.1.1, 2.6.1.57, 2.6.1.27), encoded by CP102288_1_16.
- 2-Oxoglutarate + L-Phenylalanine ⇌ L-Glutamate + Phenylpyruvate in the cytosol. L-Phenylalanine:2-oxoglutarate aminotransferase (EC 2.6.1.1, 2.6.1.57, 2.6.1.27), encoded by CP102288_1_16.
- 2-Oxoglutarate + L-Tyrosine ⇌ L-Glutamate + p-hydroxyphenylpyruvate in the cytosol. L-Tyrosine:2-oxoglutarate aminotransferase (EC 2.6.1.1, 2.6.1.57, 2.6.1.27), encoded by CP102288_1_16.
- 2-Oxoglutarate + L-Cysteine ⇌ L-Glutamate + Mercaptopyruvate in the cytosol. L-Cysteine:2-oxoglutarate aminotransferase (EC 2.6.1.1, 2.6.1.57, 2.6.1.27), encoded by CP102288_1_16.
- 2-Oxoglutarate + L-Cysteate ⇌ L-Glutamate + 3-Sulfopyruvate in the cytosol. L-Cysteate:2-oxoglutarate aminotransferase (EC 2.6.1.1, 2.6.1.57, 2.6.1.27), encoded by CP102288_1_16.
- 2-Oxoglutarate + 3-Sulfinoalanine ⇌ L-Glutamate + 3-Sulfinopyruvate in the cytosol. 3-Sulfino-L-alanine:2-oxoglutarate aminotransferase (EC 2.6.1.1, 2.6.1.57, 2.6.1.27), encoded by CP102288_1_16.
- 2-Oxoglutarate + (2S,4R)-2-amino-4-hydroxypentanedioate ⇌ L-Glutamate + (2R)-2-hydroxy-4-oxopentanedioate in the cytosol. L-erythro-4-Hydroxyglutamate:2-oxoglutarate aminotransferase (EC 2.6.1.1, 2.6.1.57, 2.6.1.27), encoded by CP102288_1_16.